One subsystem of AGORA 1.03 Coprobacillus sp. 29_1, a genome-scale metabolic model of Coprobacillus sp. 29_1: 94 reactions and 8 genes.

1. 3-oxoacyl-[acyl-carrier-protein] synthase (n-C10:0), EC 2.3.1.86
   proton + Malonyl-[acyl-carrier protein] + Octanoyl-ACP (n-C8:0ACP) -> 3-Oxodecanoyl-[acyl-carrier protein] + acyl carrier protein + carbon dioxide  (cytosol)
   Genes: 469596.3.peg.942 and 469596.3.peg.947

2. 3-oxoacyl-[acyl-carrier-protein] reductase (n-C10:0), EC 1.1.1.100, 2.3.1.-, 2.3.1.85
   3-Oxodecanoyl-[acyl-carrier protein] + proton + Nicotinamide adenine dinucleotide phosphate - reduced <-> (R)-3-Hydroxydecanoyl-[acyl-carrier protein] + Nicotinamide adenine dinucleotide phosphate  (cytosol)
   Genes: 469596.3.peg.2065 or 469596.3.peg.2343 or (469596.3.peg.2664 and 469596.3.peg.946)

3. 3-hydroxyacyl-[acyl-carrier-protein] dehydratase (n-C10:0), EC 2.3.1.-, 2.3.1.85, 2.3.1.86
   (R)-3-Hydroxydecanoyl-[acyl-carrier protein] -> Water + trans-Dec-2-enoyl-[acyl-carrier protein]  (cytosol)
   Genes: 469596.3.peg.948

4. acyl-[acyl-carrier-protein] synthetase  (n-C12:0), EC 6.2.1.
   acyl carrier protein + ATP + laurate -> AMP + Dodecanoyl-ACP (n-C12:0ACP) + Diphosphate  (cytosol)

5. 3-oxoacyl-[acyl-carrier-protein] synthase (n-C14:0), EC 2.3.1.86
   Dodecanoyl-ACP (n-C12:0ACP) + proton + Malonyl-[acyl-carrier protein] -> 3-Oxotetradecanoyl-[acyl-carrier protein] + acyl carrier protein + carbon dioxide  (cytosol)
   Genes: 469596.3.peg.942 and 469596.3.peg.947

6. 3-oxoacyl-[acyl-carrier-protein] reductase (n-C14:0), EC 1.1.1.100, 2.3.1.-, 2.3.1.85
   3-Oxotetradecanoyl-[acyl-carrier protein] + proton + Nicotinamide adenine dinucleotide phosphate - reduced <-> (R)-3-Hydroxytetradecanoyl-[acyl-carrier protein] + Nicotinamide adenine dinucleotide phosphate  (cytosol)
   Genes: 469596.3.peg.2065 or 469596.3.peg.2343 or (469596.3.peg.2664 and 469596.3.peg.946)

7. 3-hydroxyacyl-[acyl-carrier-protein] dehydratase (n-C14:0), EC 2.3.1.-, 2.3.1.85, 2.3.1.86
   (R)-3-Hydroxytetradecanoyl-[acyl-carrier protein] -> Water + trans-Tetradec-2-enoyl-[acyl-carrier protein]  (cytosol)
   Genes: 469596.3.peg.948

8. 10-methyl-undecanoyl-ACPmalonyl-[acyl-carrier-protein] C-acyltransferase (decarboxylating)
   10-methyl-undecanoyl-ACP + proton + Malonyl-[acyl-carrier protein] -> 12-methyl-3-oxo-tridecanoyl-ACP + acyl carrier protein + carbon dioxide  (cytosol)
   Genes: 469596.3.peg.942 and 469596.3.peg.947

9. 12-methyl-3-oxo-tridecanoyl-ACPNADP+ oxidoreductase
   12-methyl-3-oxo-tridecanoyl-ACP + proton + Nicotinamide adenine dinucleotide phosphate - reduced <-> 12-methyl-3-hydroxy-tridecanoyl-ACP + Nicotinamide adenine dinucleotide phosphate  (cytosol)
   Genes: 469596.3.peg.2065 or 469596.3.peg.2343 or (469596.3.peg.2664 and 469596.3.peg.946)

10. 12-methyl-3-hydroxy-tridecanoyl-ACP hydro-lyase
   12-methyl-3-hydroxy-tridecanoyl-ACP -> 12-methyl-trans-tridec-2-enoyl-ACP + Water  (cytosol)
   Genes: 469596.3.peg.948

11. 10-methyl-dodecanoyl-ACPmalonyl-[acyl-carrier-protein] C-acyltransferase (decarboxylating)
   10-methyl-dodecanoyl-ACP + proton + Malonyl-[acyl-carrier protein] -> 12-methyl-3-oxo-tetra-decanoyl-ACP + acyl carrier protein + carbon dioxide  (cytosol)
   Genes: 469596.3.peg.942 and 469596.3.peg.947

12. 12-methyl-3-oxo-tetra-decanoyl-ACPNADP+ oxidoreductase
   12-methyl-3-oxo-tetra-decanoyl-ACP + proton + Nicotinamide adenine dinucleotide phosphate - reduced <-> 12-methyl-3-hydroxy-tetra-decanoyl-ACP + Nicotinamide adenine dinucleotide phosphate  (cytosol)
   Genes: 469596.3.peg.2065 or 469596.3.peg.2343 or (469596.3.peg.2664 and 469596.3.peg.946)

13. 12-methyl-3-hydroxy-tetra-decanoyl-ACP hydro-lyase
   12-methyl-3-hydroxy-tetra-decanoyl-ACP -> 12-methyl-trans-tetra-dec-2-enoyl-ACP + Water  (cytosol)
   Genes: 469596.3.peg.948

14. 11-methyl-dodecanoyl-ACPmalonyl-[acyl-carrier-protein] C-acyltransferase (decarboxylating)
   11-methyl-dodecanoyl-ACP + proton + Malonyl-[acyl-carrier protein] -> 13-methyl-3-oxo-tetra-decanoyl-ACP + acyl carrier protein + carbon dioxide  (cytosol)
   Genes: 469596.3.peg.942 and 469596.3.peg.947

15. 13-methyl-3-oxo-tetra-decanoyl-ACPNADP+ oxidoreductase
   13-methyl-3-oxo-tetra-decanoyl-ACP + proton + Nicotinamide adenine dinucleotide phosphate - reduced <-> 13-methyl-3-hydroxy-tetra-decanoyl-ACP + Nicotinamide adenine dinucleotide phosphate  (cytosol)
   Genes: 469596.3.peg.2065 or 469596.3.peg.2343 or (469596.3.peg.2664 and 469596.3.peg.946)

16. 13-methyl-3-hydroxy-tetra-decanoyl-ACP hydro-lyase
   13-methyl-3-hydroxy-tetra-decanoyl-ACP -> 13-methyl-trans-tetra-dec-2-enoyl-ACP + Water  (cytosol)
   Genes: 469596.3.peg.948

17. 3-oxoacyl-[acyl-carrier-protein] synthase (n-C12:0), EC 2.3.1.86
   Decanoyl-ACP (n-C10:0ACP) + proton + Malonyl-[acyl-carrier protein] -> 3-Oxododecanoyl-[acyl-carrier protein] + acyl carrier protein + carbon dioxide  (cytosol)
   Genes: 469596.3.peg.942 and 469596.3.peg.947

18. 3-oxoacyl-[acyl-carrier-protein] reductase (n-C12:0), EC 1.1.1.100, 2.3.1.-, 2.3.1.85
   3-Oxododecanoyl-[acyl-carrier protein] + proton + Nicotinamide adenine dinucleotide phosphate - reduced <-> (R)-3-Hydroxydodecanoyl-[acyl-carrier protein] + Nicotinamide adenine dinucleotide phosphate  (cytosol)
   Genes: 469596.3.peg.2065 or 469596.3.peg.2343 or (469596.3.peg.2664 and 469596.3.peg.946)

19. 3-hydroxyacyl-[acyl-carrier-protein] dehydratase (n-C12:0), EC 2.3.1.-, 2.3.1.85, 2.3.1.86
   (R)-3-Hydroxydodecanoyl-[acyl-carrier protein] -> Water + trans-Dodec-2-enoyl-[acyl-carrier protein]  (cytosol)
   Genes: 469596.3.peg.948

20. 12-methyl-tridecanoyl-ACPmalonyl-[acyl-carrier-protein] C-acyltransferase (decarboxylating)
   12-methyl-tridecanoyl-ACP + proton + Malonyl-[acyl-carrier protein] -> 14-methyl-3-oxo-pentadecanoyl-ACP + acyl carrier protein + carbon dioxide  (cytosol)
   Genes: 469596.3.peg.942 and 469596.3.peg.947

21. 14-methyl-3-oxo-pentadecanoyl-ACPNADP+ oxidoreductase
   14-methyl-3-oxo-pentadecanoyl-ACP + proton + Nicotinamide adenine dinucleotide phosphate - reduced <-> 14-methyl-3-hydroxy-pentadecanoyl-ACP + Nicotinamide adenine dinucleotide phosphate  (cytosol)
   Genes: 469596.3.peg.2065 or 469596.3.peg.2343 or (469596.3.peg.2664 and 469596.3.peg.946)

22. 14-methyl-3-hydroxy-pentadecanoyl-ACP hydro-lyase
   14-methyl-3-hydroxy-pentadecanoyl-ACP -> 14-methyl-trans-pentadec-2-enoyl-ACP + Water  (cytosol)
   Genes: 469596.3.peg.948

23. 12-methyl-tetra-decanoyl-ACPmalonyl-[acyl-carrier-protein] C-acyltransferase (decarboxylating)
   12-methyl-tetra-decanoyl-ACP + proton + Malonyl-[acyl-carrier protein] -> 14-methyl-3-oxo-hexa-decanoyl-ACP + acyl carrier protein + carbon dioxide  (cytosol)
   Genes: 469596.3.peg.942 and 469596.3.peg.947

24. 14-methyl-3-oxo-hexa-decanoyl-ACPNADP+ oxidoreductase
   14-methyl-3-oxo-hexa-decanoyl-ACP + proton + Nicotinamide adenine dinucleotide phosphate - reduced <-> 14-methyl-3-hydroxy-hexa-decanoyl-ACP + Nicotinamide adenine dinucleotide phosphate  (cytosol)
   Genes: 469596.3.peg.2065 or 469596.3.peg.2343 or (469596.3.peg.2664 and 469596.3.peg.946)

25. 14-methyl-3-hydroxy-hexa-decanoyl-ACP hydro-lyase
   14-methyl-3-hydroxy-hexa-decanoyl-ACP -> 14-methyl-trans-hexa-dec-2-enoyl-ACP + Water  (cytosol)
   Genes: 469596.3.peg.948

26. 13-methyl-tetra-decanoyl-ACPmalonyl-[acyl-carrier-protein] C-acyltransferase (decarboxylating)
   13-methyl-tetra-decanoyl-ACP + proton + Malonyl-[acyl-carrier protein] -> 15-methyl-3-oxo-hexa-decanoyl-ACP + acyl carrier protein + carbon dioxide  (cytosol)
   Genes: 469596.3.peg.942 and 469596.3.peg.947

27. 15-methyl-3-oxo-hexa-decanoyl-ACPNADP+ oxidoreductase
   15-methyl-3-oxo-hexa-decanoyl-ACP + proton + Nicotinamide adenine dinucleotide phosphate - reduced <-> 15-methyl-3-hydroxy-hexa-decanoyl-ACP + Nicotinamide adenine dinucleotide phosphate  (cytosol)
   Genes: 469596.3.peg.2065 or 469596.3.peg.2343 or (469596.3.peg.2664 and 469596.3.peg.946)

28. 15-methyl-3-hydroxy-hexa-decanoyl-ACP hydro-lyase
   15-methyl-3-hydroxy-hexa-decanoyl-ACP -> 15-methyl-trans-hexa-dec-2-enoyl-ACP + Water  (cytosol)
   Genes: 469596.3.peg.948

29. 3-oxoacyl-[acyl-carrier-protein] synthase (n-C16:0), EC 2.3.1.86
   proton + Malonyl-[acyl-carrier protein] + Myristoyl-ACP (n-C14:0ACP) -> 3-Oxohexadecanoyl-[acyl-carrier protein] + acyl carrier protein + carbon dioxide  (cytosol)
   Genes: 469596.3.peg.942 and 469596.3.peg.947

30. 3-oxoacyl-[acyl-carrier-protein] reductase (n-C16:0), EC 1.1.1.100, 2.3.1.-, 2.3.1.85
   3-Oxohexadecanoyl-[acyl-carrier protein] + proton + Nicotinamide adenine dinucleotide phosphate - reduced <-> R-3-hydroxypalmitoyl-[acyl-carrier protein] + Nicotinamide adenine dinucleotide phosphate  (cytosol)
   Genes: 469596.3.peg.2065 or 469596.3.peg.2343 or (469596.3.peg.2664 and 469596.3.peg.946)

31. 3-hydroxyacyl-[acyl-carrier-protein] dehydratase (n-C16:0), EC 2.3.1.-, 2.3.1.85, 2.3.1.86
   R-3-hydroxypalmitoyl-[acyl-carrier protein] -> Water + trans-Hexadec-2-enoyl-[acyl-carrier protein]  (cytosol)
   Genes: 469596.3.peg.948

32. 3-oxoacyl-[acyl-carrier-protein] synthase (n-C18:0), EC 2.3.1.41
   proton + Malonyl-[acyl-carrier protein] + Palmitoyl-ACP (n-C16:0ACP) -> 3-Oxooctadecanoyl-[acyl-carrier protein] + acyl carrier protein + carbon dioxide  (cytosol)
   Genes: 469596.3.peg.942 and 469596.3.peg.947

33. 3-oxoacyl-[acyl-carrier-protein] reductase (n-C18:0), EC 1.1.1.100
   3-Oxooctadecanoyl-[acyl-carrier protein] + proton + Nicotinamide adenine dinucleotide phosphate - reduced <-> (R)-3-Hydroxyoctadecanoyl-[acyl-carrier protein] + Nicotinamide adenine dinucleotide phosphate  (cytosol)
   Genes: 469596.3.peg.2065 or 469596.3.peg.2343 or (469596.3.peg.2664 and 469596.3.peg.946)

34. 3-hydroxyacyl-[acyl-carrier-protein] dehydratase (n-C18:0), EC 2.3.1.-, 4.2.1.-, 4.2.1.61
   (R)-3-Hydroxyoctadecanoyl-[acyl-carrier protein] -> Water + trans-octadec-2-enoyl-[acyl-carrier protein]  (cytosol)
   Genes: 469596.3.peg.948

35. 2-methylpropionyl-ACPmalonyl-[acyl-carrier-protein] C-acyltransferase (decarboxylating)
   2-methylpropionyl-ACP,isobutyryl-ACP + proton + Malonyl-[acyl-carrier protein] -> 4-methyl-3-oxo-pentanoyl-ACP + acyl carrier protein + carbon dioxide  (cytosol)
   Genes: 469596.3.peg.942 and 469596.3.peg.947

36. 4-methyl-3-oxo-pentanoyl-ACPNADP+ oxidoreductase
   4-methyl-3-oxo-pentanoyl-ACP + proton + Nicotinamide adenine dinucleotide phosphate - reduced <-> 4-methyl-3-hydroxy-pentanoyl-ACP + Nicotinamide adenine dinucleotide phosphate  (cytosol)
   Genes: 469596.3.peg.2065 or 469596.3.peg.2343 or (469596.3.peg.2664 and 469596.3.peg.946)

37. 4-methyl-3-hydroxy-pentanoyl-ACP hydro-lyase
   4-methyl-3-hydroxy-pentanoyl-ACP -> 4-methyl-trans-pent-2-enoyl-ACP + Water  (cytosol)
   Genes: 469596.3.peg.948

38. 3-methylbutanoyl-ACPmalonyl-[acyl-carrier-protein] C-acyltransferase (decarboxylating)
   3-methylbutanoyl-ACP,isovaleryl-ACP + proton + Malonyl-[acyl-carrier protein] -> 5-methyl-3-oxo-hexanoyl-ACP + acyl carrier protein + carbon dioxide  (cytosol)
   Genes: 469596.3.peg.942 and 469596.3.peg.947

39. 5-methyl-3-oxo-hexanoyl-ACPNADP+ oxidoreductase
   5-methyl-3-oxo-hexanoyl-ACP + proton + Nicotinamide adenine dinucleotide phosphate - reduced <-> 5-methyl-3-hydroxy-hexanoyl-ACP + Nicotinamide adenine dinucleotide phosphate  (cytosol)
   Genes: 469596.3.peg.2065 or 469596.3.peg.2343 or (469596.3.peg.2664 and 469596.3.peg.946)

40. 5-methyl-3-hydroxy-hexanoyl-ACP hydro-lyase
   5-methyl-3-hydroxy-hexanoyl-ACP -> 5-methyl-trans-hex-2-enoyl-ACP + Water  (cytosol)
   Genes: 469596.3.peg.948

41. 4-methyl-3-oxo-hexanoyl-ACPmalonyl-[acyl-carrier-protein] C-acyltransferase (decarboxylating)
   2-methylbutanoyl-ACP,2-methylbutyryl-ACP + proton + Malonyl-[acyl-carrier protein] -> 4-methyl-3-oxo-hexanoyl-ACP + acyl carrier protein + carbon dioxide  (cytosol)
   Genes: 469596.3.peg.942 and 469596.3.peg.947

42. 4-methyl-3-oxo-hexanoyl-ACPNADP+ oxidoreductase
   4-methyl-3-oxo-hexanoyl-ACP + proton + Nicotinamide adenine dinucleotide phosphate - reduced <-> 4-methyl-3-hydroxy-hexanoyl-ACP + Nicotinamide adenine dinucleotide phosphate  (cytosol)
   Genes: 469596.3.peg.2065 or 469596.3.peg.2343 or (469596.3.peg.2664 and 469596.3.peg.946)

43. 4-methyl-3-hydroxy-hexanoyl-ACP hydro-lyase
   4-methyl-3-hydroxy-hexanoyl-ACP -> 4-methyl-trans-hex-2-enoyl-ACP + Water  (cytosol)
   Genes: 469596.3.peg.948

44. 4-methyl-pentanoyl-ACPmalonyl-[acyl-carrier-protein] C-acyltransferase (decarboxylating)
   4-methyl-pentanoyl-ACP + proton + Malonyl-[acyl-carrier protein] -> 6-methyl-3-oxo-heptanoyl-ACP + acyl carrier protein + carbon dioxide  (cytosol)
   Genes: 469596.3.peg.942 and 469596.3.peg.947

45. 6-methyl-3-oxo-heptanoyl-ACPNADP+ oxidoreductase
   6-methyl-3-oxo-heptanoyl-ACP + proton + Nicotinamide adenine dinucleotide phosphate - reduced <-> 6-methyl-3-hydroxy-heptanoyl-ACP + Nicotinamide adenine dinucleotide phosphate  (cytosol)
   Genes: 469596.3.peg.2065 or 469596.3.peg.2343 or (469596.3.peg.2664 and 469596.3.peg.946)

46. 6-methyl-3-hydroxy-heptanoyl-ACP hydro-lyase
   6-methyl-3-hydroxy-heptanoyl-ACP -> 6-methyl-trans-hept-2-enoyl-ACP + Water  (cytosol)
   Genes: 469596.3.peg.948

47. 4-methyl-hexanoyl-ACPmalonyl-[acyl-carrier-protein] C-acyltransferase (decarboxylating)
   4-methyl-hexanoyl-ACP + proton + Malonyl-[acyl-carrier protein] -> 6-methyl-3-oxo-octanoyl-ACP + acyl carrier protein + carbon dioxide  (cytosol)
   Genes: 469596.3.peg.942 and 469596.3.peg.947

48. 6-methyl-3-oxo-octanoyl-ACPNADP+ oxidoreductase
   6-methyl-3-oxo-octanoyl-ACP + proton + Nicotinamide adenine dinucleotide phosphate - reduced <-> 6-methyl-3-hydroxy-octanoyl-ACP + Nicotinamide adenine dinucleotide phosphate  (cytosol)
   Genes: 469596.3.peg.2065 or 469596.3.peg.2343 or (469596.3.peg.2664 and 469596.3.peg.946)

49. 6-methyl-3-hydroxy-octanoyl-ACP hydro-lyase
   6-methyl-3-hydroxy-octanoyl-ACP -> 6-methyl-trans-oct-2-enoyl-ACP + Water  (cytosol)
   Genes: 469596.3.peg.948

50. 5-methyl-hexanoyl-ACPmalonyl-[acyl-carrier-protein] C-acyltransferase (decarboxylating)
   5-methyl-hexanoyl-ACP + proton + Malonyl-[acyl-carrier protein] -> 7-methyl-3-oxo-octanoyl-ACP + acyl carrier protein + carbon dioxide  (cytosol)
   Genes: 469596.3.peg.942 and 469596.3.peg.947

51. 7-methyl-3-oxo-octanoyl-ACPNADP+ oxidoreductase
   7-methyl-3-oxo-octanoyl-ACP + proton + Nicotinamide adenine dinucleotide phosphate - reduced <-> 7-methyl-3-hydroxy-octanoyl-ACP + Nicotinamide adenine dinucleotide phosphate  (cytosol)
   Genes: 469596.3.peg.2065 or 469596.3.peg.2343 or (469596.3.peg.2664 and 469596.3.peg.946)

52. 7-methyl-3-hydroxy-octanoyl-ACP hydro-lyase
   7-methyl-3-hydroxy-octanoyl-ACP -> 7-methyl-trans-oct-2-enoyl-ACP + Water  (cytosol)
   Genes: 469596.3.peg.948

53. 3-oxoacyl-[acyl-carrier-protein] synthase (n-C6:0), EC 2.3.1.86
   Butyryl-ACP (n-C4:0ACP) + proton + Malonyl-[acyl-carrier protein] -> 3-Oxohexanoyl-[acyl-carrier protein] + acyl carrier protein + carbon dioxide  (cytosol)
   Genes: 469596.3.peg.942 and 469596.3.peg.947

54. 3-oxoacyl-[acyl-carrier-protein] reductase (n-C6:0), EC 1.1.1.100, 2.3.1.-, 2.3.1.85
   3-Oxohexanoyl-[acyl-carrier protein] + proton + Nicotinamide adenine dinucleotide phosphate - reduced <-> (R)-3-Hydroxyhexanoyl-[acyl-carrier protein] + Nicotinamide adenine dinucleotide phosphate  (cytosol)
   Genes: 469596.3.peg.2065 or 469596.3.peg.2343 or (469596.3.peg.2664 and 469596.3.peg.946)

55. 3-hydroxyacyl-[acyl-carrier-protein] dehydratase (n-C6:0), EC 2.3.1.-, 2.3.1.85, 2.3.1.86
   (R)-3-Hydroxyhexanoyl-[acyl-carrier protein] -> Water + trans-Hex-2-enoyl-[acyl-carrier protein]  (cytosol)
   Genes: 469596.3.peg.948

56. 6-methyl-heptanoyl-ACPmalonyl-[acyl-carrier-protein] C-acyltransferase (decarboxylating)
   6-methyl-heptanoyl-ACP + proton + Malonyl-[acyl-carrier protein] -> 8-methyl-3-oxo-nonanoyl-ACP + acyl carrier protein + carbon dioxide  (cytosol)
   Genes: 469596.3.peg.942 and 469596.3.peg.947

57. 8-methyl-3-oxo-nonanoyl-ACPNADP+ oxidoreductase
   8-methyl-3-oxo-nonanoyl-ACP + proton + Nicotinamide adenine dinucleotide phosphate - reduced <-> 8-methyl-3-hydroxy-nonanoyl-ACP + Nicotinamide adenine dinucleotide phosphate  (cytosol)
   Genes: 469596.3.peg.2065 or 469596.3.peg.2343 or (469596.3.peg.2664 and 469596.3.peg.946)

58. 8-methyl-3-hydroxy-nonanoyl-ACP hydro-lyase
   8-methyl-3-hydroxy-nonanoyl-ACP -> 8-methyl-trans-non-2-enoyl-ACP + Water  (cytosol)
   Genes: 469596.3.peg.948

59. 6-methyl-octanoyl-ACPmalonyl-[acyl-carrier-protein] C-acyltransferase (decarboxylating)
   6-methyl-octanoyl-ACP + proton + Malonyl-[acyl-carrier protein] -> 8-methyl-3-oxo-decanoyl-ACP + acyl carrier protein + carbon dioxide  (cytosol)
   Genes: 469596.3.peg.942 and 469596.3.peg.947

60. 8-methyl-3-oxo-decanoyl-ACPNADP+ oxidoreductase
   8-methyl-3-oxo-decanoyl-ACP + proton + Nicotinamide adenine dinucleotide phosphate - reduced <-> 8-methyl-3-hydroxy-decanoyl-ACP + Nicotinamide adenine dinucleotide phosphate  (cytosol)
   Genes: 469596.3.peg.2065 or 469596.3.peg.2343 or (469596.3.peg.2664 and 469596.3.peg.946)

61. 8-methyl-3-hydroxy-decanoyl-ACP hydro-lyase
   8-methyl-3-hydroxy-decanoyl-ACP -> 8-methyl-trans-dec-2-enoyl-ACP + Water  (cytosol)
   Genes: 469596.3.peg.948

62. 7-methyl-octanoyl-ACPmalonyl-[acyl-carrier-protein] C-acyltransferase (decarboxylating)
   7-methyl-octanoyl-ACP + proton + Malonyl-[acyl-carrier protein] -> 9-methyl-3-oxo-decanoyl-ACP + acyl carrier protein + carbon dioxide  (cytosol)
   Genes: 469596.3.peg.942 and 469596.3.peg.947

63. 9-methyl-3-oxo-decanoyl-ACPNADP+ oxidoreductase
   9-methyl-3-oxo-decanoyl-ACP + proton + Nicotinamide adenine dinucleotide phosphate - reduced <-> 9-methyl-3-hydroxy-decanoyl-ACP + Nicotinamide adenine dinucleotide phosphate  (cytosol)
   Genes: 469596.3.peg.2065 or 469596.3.peg.2343 or (469596.3.peg.2664 and 469596.3.peg.946)

64. 9-methyl-3-hydroxy-decanoyl-ACP hydro-lyase
   9-methyl-3-hydroxy-decanoyl-ACP -> 9-methyl-trans-dec-2-enoyl-ACP + Water  (cytosol)
   Genes: 469596.3.peg.948

65. 3-oxoacyl-[acyl-carrier-protein] synthase (n-C8:0), EC 2.3.1.86
   proton + Hexanoyl-ACP (n-C6:0ACP) + Malonyl-[acyl-carrier protein] -> 3-Oxooctanoyl-[acyl-carrier protein] + acyl carrier protein + carbon dioxide  (cytosol)
   Genes: 469596.3.peg.942 and 469596.3.peg.947

66. 3-oxoacyl-[acyl-carrier-protein] reductase (n-C8:0), EC 1.1.1.100, 2.3.1.-, 2.3.1.85
   3-Oxooctanoyl-[acyl-carrier protein] + proton + Nicotinamide adenine dinucleotide phosphate - reduced <-> (R)-3-Hydroxyoctanoyl-[acyl-carrier protein] + Nicotinamide adenine dinucleotide phosphate  (cytosol)
   Genes: 469596.3.peg.2065 or 469596.3.peg.2343 or (469596.3.peg.2664 and 469596.3.peg.946)

67. 3-hydroxyacyl-[acyl-carrier-protein] dehydratase (n-C8:0), EC 2.3.1.-, 2.3.1.85, 2.3.1.86
   (R)-3-Hydroxyoctanoyl-[acyl-carrier protein] -> Water + trans-Oct-2-enoyl-[acyl-carrier protein]  (cytosol)
   Genes: 469596.3.peg.948

68. 8-methyl-decanoyl-ACPmalonyl-[acyl-carrier-protein] C-acyltransferase (decarboxylating)
   8-methyl-decanoyl-ACP + proton + Malonyl-[acyl-carrier protein] -> 10-methyl-3-oxo-dodecanoyl-ACP + acyl carrier protein + carbon dioxide  (cytosol)
   Genes: 469596.3.peg.942 and 469596.3.peg.947

69. 10-methyl-3-oxo-dodecanoyl-ACPNADP+ oxidoreductase
   10-methyl-3-oxo-dodecanoyl-ACP + proton + Nicotinamide adenine dinucleotide phosphate - reduced <-> 10-methyl-3-hydroxy-dodecanoyl-ACP + Nicotinamide adenine dinucleotide phosphate  (cytosol)
   Genes: 469596.3.peg.2065 or 469596.3.peg.2343 or (469596.3.peg.2664 and 469596.3.peg.946)

70. 10-methyl-3-hydroxy-dodecanoyl-ACP hydro-lyase
   10-methyl-3-hydroxy-dodecanoyl-ACP -> 10-methyl-trans-dodec-2-enoyl-ACP + Water  (cytosol)
   Genes: 469596.3.peg.948

71. 8-methyl-nonanoyl-ACPmalonyl-[acyl-carrier-protein] C-acyltransferase (decarboxylating)
   8-methyl-nonanoyl-ACP + proton + Malonyl-[acyl-carrier protein] -> 10-methyl-3-oxo-undecanoyl-ACP + acyl carrier protein + carbon dioxide  (cytosol)
   Genes: 469596.3.peg.942 and 469596.3.peg.947

72. 10-methyl-3-oxo-undecanoyl-ACPNADP+ oxidoreductase
   10-methyl-3-oxo-undecanoyl-ACP + proton + Nicotinamide adenine dinucleotide phosphate - reduced <-> 10-methyl-3-hydroxy-undecanoyl-ACP + Nicotinamide adenine dinucleotide phosphate  (cytosol)
   Genes: 469596.3.peg.2065 or 469596.3.peg.2343 or (469596.3.peg.2664 and 469596.3.peg.946)

73. 10-methyl-3-hydroxy-undecanoyl-ACP hydro-lyase
   10-methyl-3-hydroxy-undecanoyl-ACP -> 10-methyl-trans-undec-2-enoyl-ACP + Water  (cytosol)
   Genes: 469596.3.peg.948

74. 9-methyl-decanoyl-ACPmalonyl-[acyl-carrier-protein] C-acyltransferase (decarboxylating)
   9-methyl-decanoyl-ACP + proton + Malonyl-[acyl-carrier protein] -> 11-methyl-3-oxo-dodecanoyl-ACP + acyl carrier protein + carbon dioxide  (cytosol)
   Genes: 469596.3.peg.942 and 469596.3.peg.947

75. 11-methyl-3-oxo-dodecanoyl-ACPNADP+ oxidoreductase
   11-methyl-3-oxo-dodecanoyl-ACP + proton + Nicotinamide adenine dinucleotide phosphate - reduced <-> 11-methyl-3-hydroxy-dodecanoyl-ACP + Nicotinamide adenine dinucleotide phosphate  (cytosol)
   Genes: 469596.3.peg.2065 or 469596.3.peg.2343 or (469596.3.peg.2664 and 469596.3.peg.946)

76. 11-methyl-3-hydroxy-dodecanoyl-ACP hydro-lyase
   11-methyl-3-hydroxy-dodecanoyl-ACP -> 11-methyl-trans-dodec-2-enoyl-ACP + Water  (cytosol)
   Genes: 469596.3.peg.948

77. 3-hydroxyacyl-CoA ((R)-3-hydroxybutanoyl-CoA)
   (R)-3-hydroxybutanoyl-CoA(4-) <-> crotonoyl-CoA(4-) + Water  (cytosol)

78. 3-hydroxyacyl-CoA dehydratase (3-hydroxybutanoyl-CoA), EC 4.2.1.150, 4.2.1.17, 4.2.1.55
   (S)-3-hydroxybutanoyl-CoA(4-) <-> crotonoyl-CoA(4-) + Water  (cytosol)

79. fatty-acid--CoA ligase (tetradecanoate)
   ATP + Coenzyme A + tetradecanoate (n-C14:0) <-> AMP + Diphosphate + Tetradecanoyl-CoA (n-C14:0CoA)  (cytosol)
   Genes: 469596.3.peg.1958

80. fatty-acid--CoA ligase (hexadecanoate), EC 6.2.1.3
   ATP + Coenzyme A + Hexadecanoate (n-C16:0) <-> AMP + Palmitoyl-CoA (n-C16:0CoA) + Diphosphate  (cytosol)
   Genes: 469596.3.peg.1958

81. Fatty-Acid- Coenzyme A Ligase (Hexadecenoate)
   ATP + Coenzyme A + Hexadecenoate (n-C16:1) <-> AMP + Hexadecenoyl-CoA (n-C16:1CoA) + Diphosphate  (cytosol)
   Genes: 469596.3.peg.1958

82. fatty-acid--CoA ligase (octadecanoate), EC 6.2.1.3
   ATP + Coenzyme A + octadecanoate (n-C18:0) <-> AMP + Diphosphate + Stearoyl-CoA (n-C18:0CoA)  (cytosol)
   Genes: 469596.3.peg.1958

83. fatty-acid--CoA ligase (octadecenoate)
   ATP + Coenzyme A + octadecenoate (n-C18:1) <-> AMP + Octadecenoyl-CoA (n-C18:1CoA) + Diphosphate  (cytosol)
   Genes: 469596.3.peg.1958

84. fatty-acid--CoA ligase (ANTEISO15)
   ATP + Coenzyme A + Fatty acid (Anteiso-C15:0) <-> fa4coa,Anteiso-C15:0 CoA Anteisopentadecanoyl-CoA + AMP + Diphosphate  (cytosol)
   Genes: 469596.3.peg.1958

85. fatty-acid--CoA ligase (ANTEISO17)
   ATP + Coenzyme A + Fatty acid (Anteiso-C17:0) <-> fa12coa,Anteiso-C17:0 CoA Anteisoheptadecanoyl-CoA + AMP + Diphosphate  (cytosol)
   Genes: 469596.3.peg.1958

86. fatty-acid--CoA ligase (ISO14)
   ATP + Coenzyme A + Fatty acid (Iso-C14:0) <-> AMP + fa1coa,Iso-C14:0 CoA Isotetradecanoyl-CoA + Diphosphate  (cytosol)
   Genes: 469596.3.peg.1958

87. fatty-acid--CoA ligase (ISO15)
   ATP + Coenzyme A + Fatty acid (Iso-C15:0) <-> AMP + fa3coa,Iso-C15:0 CoA Isopentadecanoyl-CoA + Diphosphate  (cytosol)
   Genes: 469596.3.peg.1958

88. fatty-acid--CoA ligase (ISO16)
   ATP + Coenzyme A + Fatty acid (iso-C16:0) <-> AMP + fa6coa,Iso-C16:0 CoA Isohexadecanoyl-CoA + Diphosphate  (cytosol)
   Genes: 469596.3.peg.1958

89. fatty-acid--CoA ligase (ISO17)
   ATP + Coenzyme A + Fatty acid (Iso-C17:0) <-> AMP + fa11coa, Iso-C17:0 CoA Isoheptadecanoyl-CoA + Diphosphate  (cytosol)
   Genes: 469596.3.peg.1958

90. 3-hydroxyacyl-CoA dehydrogenase (acetoacetyl-CoA), EC 1.1.1.35
   Acetoacetyl-CoA + proton + Nicotinamide adenine dinucleotide - reduced <-> (S)-3-hydroxybutanoyl-CoA(4-) + Nicotinamide adenine dinucleotide  (cytosol)

91. beta-ketoacyl-ACP synthase, EC 2.3.1.-, 2.3.1.179, 2.3.1.180
   Acetyl-ACP + proton + Malonyl-[acyl-carrier protein] -> acyl carrier protein + Acetoacetyl-ACP + carbon dioxide  (cytosol)
   Genes: 469596.3.peg.942 and 469596.3.peg.947

92. 3-oxoacyl-[acyl-carrier-protein] reductase (n-C4:0), EC 1.1.1.100
   Acetoacetyl-ACP + proton + Nicotinamide adenine dinucleotide phosphate - reduced <-> (3R)-3-Hydroxyacyl-[acyl-carrier protein] + Nicotinamide adenine dinucleotide phosphate  (cytosol)
   Genes: 469596.3.peg.2065 or 469596.3.peg.2343 or (469596.3.peg.2664 and 469596.3.peg.946)

93. 3-hydroxyacyl-[acyl-carrier-protein] dehydratase (n-C4:0), EC 4.2.1.58
   (3R)-3-Hydroxyacyl-[acyl-carrier protein] -> But-2-enoyl-[acyl-carrier protein] + Water  (cytosol)
   Genes: 469596.3.peg.948

94. 3-hydroxy-palmetoyl-ACP synthesis
   2 proton + Malonyl-[acyl-carrier protein] + Myristoyl-ACP (n-C14:0ACP) + Nicotinamide adenine dinucleotide phosphate - reduced -> R-3-hydroxypalmitoyl-[acyl-carrier protein] + acyl carrier protein + carbon dioxide + Nicotinamide adenine dinucleotide phosphate  (cytosol)

Subsystem: Fatty acid synthesis